Zeatin biosynthesis in Escherichia coli KTE39
Subsystem of AGORA2 Escherichia coli KTE39, a genome-scale metabolic model of Escherichia coli KTE39, version 2.01. It holds 3 reactions and 4 genes.

reaction | equation | compartment | EC | gene rule | PMID
2IPDPIPT: 2-Isopentenyl-diphosphate:ATP delta2-isopentenyltransferase | ATP + Dimethylallyl diphosphate + H+ <-> Isopentenyladenosine-5-triphosphate + Diphosphate | cytosol | - | WP_000764731.1 or WG9_RS04985 | -
ASAL: O-Acetyl-L-serine acetate-lyase (adding N6-substituted adenine) | O-Acetyl-L-serine + trans-Zeatin <-> Acetate + H+ + Lupinate | cytosol | - | WP_001192278.1 or WP_001109213.1 | -
IPDPIPT: 2-Isopentenyl-diphosphate:ADP delta2-isopentenyltransferase | ADP + Dimethylallyl diphosphate + H+ <-> Isopnetenyladenosine-5-diphosphate + Diphosphate | cytosol | - | WG9_RS04985 or WP_000764731.1 | -

Genes: WP_000764731.1, WG9_RS04985, WP_001192278.1, WP_001109213.1